Fatty acid biosynthesis - Treponema pallidum subsp. pallidum SS14
KEGG pathway tpp00061
Organism: Treponema pallidum subsp. pallidum SS14 (Prokaryotes > Bacteria > Spirochaetota > Treponema)
Derived from the reference map by orthology, which does not show that the pathway is active here.
Class: Metabolism > Lipid metabolism

Reactions
Hexadecanoic acid => Palmitoyl-CoA. ATP + Hexadecanoic acid + CoA <=> AMP + Palmitoyl-CoA + Diphosphate (R01280, EC 6.2.1.3). Catalysed by long-chain-fatty-acid---CoA ligase: TPASS_0145.
Long-chain fatty acid => Long-chain acyl-CoA. ATP + Long-chain fatty acid + CoA <=> AMP + Diphosphate + Long-chain acyl-CoA (R00390, EC 6.2.1.3). Catalysed by long-chain-fatty-acid---CoA ligase: TPASS_0145.

Other genes on the map
acpP (TPASS_0808): acyl carrier protein [K02078]

Modules complete in this genome
beta-Oxidation, acyl-CoA synthesis (M00086)
